One subsystem of AGORA 1.03 Bacillus infantis NRRL B-14911, a genome-scale metabolic model of Bacillus infantis NRRL B-14911: 18 reactions and 12 genes.

- Dehydrosqualene + 3 FAD → 4,4-Diaponeurosporene + 3 FADH2 in the cytosol. Dehydrosqualene desaturase (EC 1.14.99.-), encoded by g.210869.CDS.1013.
- Glyceraldehyde 3-phosphate + H+ + pyruvate → CO2 + 1-deoxy-D-xylulose 5-phosphate in the cytosol. 1-deoxy-D-xylulose 5-phosphate synthase (EC 2.2.1.7), encoded by g.210869.CDS.3249.
- 1-deoxy-D-xylulose 5-phosphate + H+ + NADPH ⇌ 2-C-methyl-D-erythritol 4-phosphate + NADP+ in the cytosol. 1-deoxy-D-xylulose reductoisomerase, reversible, encoded by g.210869.CDS.2335.
- 2-C-methyl-D-erythritol 4-phosphate + CTP + H+ → 4-(cytidine 5-diphospho)-2-C-methyl-D-erythritol + Diphosphate in the cytosol. 2-C-methyl-D-erythritol 4-phosphate cytidylyltransferase (EC 2.7.7.60), encoded by g.210869.CDS.306.
- 4-(cytidine 5-diphospho)-2-C-methyl-D-erythritol + ATP → 2-phospho-4-(cytidine 5-diphospho)-2-C-methyl-D-erythritol + ADP + H+ in the cytosol. 4-(cytidine 5-diphospho)-2-C-methyl-D-erythritol kinase (EC 2.7.1.148), encoded by g.210869.CDS.408.
- 2-phospho-4-(cytidine 5-diphospho)-2-C-methyl-D-erythritol → 2-C-methyl-D-erythritol 2,4-cyclodiphosphate + CMP in the cytosol. 2-C-methyl-D-erythritol 2,4-cyclodiphosphate synthase (EC 4.6.1.12), encoded by g.210869.CDS.192.
- 2-C-methyl-D-erythritol 2,4-cyclodiphosphate + NADH → 1-hydroxy-2-methyl-2-(E)-butenyl 4-diphosphate + H2O + NAD+ in the cytosol. 2C-methyl-D-erythritol 2,4 cyclodiphosphate dehydratase, encoded by g.210869.CDS.3435.
- 1-hydroxy-2-methyl-2-(E)-butenyl 4-diphosphate + H+ + NADH → Dimethylallyl diphosphate + H2O + NAD+ in the cytosol. 1-hydroxy-2-methyl-2-(E)-butenyl 4-diphosphate reductase (dmpp) (EC 1.17.1.2), encoded by g.210869.CDS.3177.
- 1-hydroxy-2-methyl-2-(E)-butenyl 4-diphosphate + H+ + NADPH ⇌ Dimethylallyl diphosphate + H2O + NADP+ in the cytosol. 4-hydroxy-3-methylbut-2-enyl diphosphate reductase (NADP), reversible, encoded by g.210869.CDS.3177.
- 1-hydroxy-2-methyl-2-(E)-butenyl 4-diphosphate + H+ + NADH → H2O + Isopentenyl diphosphate + NAD+ in the cytosol. 1-hydroxy-2-methyl-2-(E)-butenyl 4-diphosphate reductase (ipdp) (EC 1.17.1.2), encoded by g.210869.CDS.3177.
- 2-trans,6-trans,10-trans-geranylgeranyl diphosphate(3-) + Isopentenyl diphosphate → all-trans-Pentaprenyl diphosphate + Diphosphate in the cytosol. geranylgeranyltranstransferase (EC 2.5.1.81), encoded by g.210869.CDS.2912 or g.210869.CDS.3785.
- Isopentenyl diphosphate + all-trans-Pentaprenyl diphosphate → all-trans-Hexaprenyl diphosphate + Diphosphate in the cytosol. trans-pentaprenyltranstransferase (EC 2.5.1.-), encoded by g.210869.CDS.2912 or g.210869.CDS.3785.
- all-trans-Hexaprenyl diphosphate + Isopentenyl diphosphate → all-trans-Heptaprenyl diphosphate + Diphosphate in the cytosol. trans-hexaprenyltranstransferase (EC 2.5.1.-), encoded by g.210869.CDS.2912 and g.210869.CDS.3785.
- all-trans-Heptaprenyl diphosphate + Isopentenyl diphosphate → all-trans-Octaprenyl diphosphate + Diphosphate in the cytosol. all-trans-Heptaprenyltransferase, encoded by unknown gene.
- 1-hydroxy-2-methyl-2-(E)-butenyl 4-diphosphate + H+ + NADPH → H2O + Isopentenyl diphosphate + NADP+ in the cytosol. isopentenyl-diphosphateNAD(P)+ oxidoreductase, encoded by g.210869.CDS.3177.
- 2 2-trans,6-trans,10-trans-geranylgeranyl diphosphate(3-) ⇌ Prephytoene diphosphate + Diphosphate in the cytosol. geranylgeranyltransferase, encoded by g.210869.CDS.826 or g.210869.CDS.1846.
- Prephytoene diphosphate ⇌ Phytoene + Diphosphate in the cytosol. geranylgeranyltransferase, encoded by g.210869.CDS.826 or g.210869.CDS.1846.
- Prephytoene diphosphate ⇌ 15-cis-Phytoene + Diphosphate in the cytosol. geranylgeranyltransferase, encoded by g.210869.CDS.826 or g.210869.CDS.1846.

Genes: g.210869.CDS.408, g.210869.CDS.1013, g.210869.CDS.3177, g.210869.CDS.2335, g.210869.CDS.3249, g.210869.CDS.826, g.210869.CDS.1846, g.210869.CDS.2912, g.210869.CDS.3785, g.210869.CDS.3435, g.210869.CDS.192, g.210869.CDS.306

Subsystem: Terpenoid backbone biosynthesis